AGORA2 Lactobacillus fermentum ATCC 14931: Exchange/demand reaction
Organism: Lactobacillus fermentum ATCC 14931
120 reactions and 113 genes.
Reactions are grouped by the subsystem they have in other AGORA2 strains.

- ATP + H2O => ADP + H+ + phosphate in the cytoplasm. Demand for ATP, Cytosolic, no gene assigned.
- => DNA replication in the cytoplasm. DNA replication, encoded by 525325.3.peg.1103 and 525325.3.peg.1104 and 525325.3.peg.1108 and 525325.3.peg.1125 and 525325.3.peg.1134 and 525325.3.peg.1135 and 525325.3.peg.1140 and 525325.3.peg.1385 and 525325.3.peg.1448 and 525325.3.peg.1463 and 525325.3.peg.156 and 525325.3.peg.157 and 525325.3.peg.1692 and 525325.3.peg.1698 and 525325.3.peg.363 and 525325.3.peg.421 and 525325.3.peg.542 and 525325.3.peg.655 and 525325.3.peg.656 and 525325.3.peg.659 and 525325.3.peg.660 and 525325.3.peg.662.
- => Protein biosynthesis in the cytoplasm. Protein biosynthesis, encoded by 525325.3.peg.113 and 525325.3.peg.114 and 525325.3.peg.116 and 525325.3.peg.1165 and 525325.3.peg.117 and 525325.3.peg.118 and 525325.3.peg.119 and 525325.3.peg.120 and 525325.3.peg.121 and 525325.3.peg.122 and 525325.3.peg.1221 and 525325.3.peg.123 and 525325.3.peg.124 and 525325.3.peg.125 and 525325.3.peg.126 and 525325.3.peg.127 and 525325.3.peg.128 and 525325.3.peg.129 and 525325.3.peg.130 and 525325.3.peg.131 and 525325.3.peg.132 and 525325.3.peg.133 and 525325.3.peg.134 and 525325.3.peg.1342 and 525325.3.peg.135 and 525325.3.peg.136 and 525325.3.peg.1363 and 525325.3.peg.1387 and 525325.3.peg.1388 and 525325.3.peg.140 and 525325.3.peg.1401 and 525325.3.peg.141 and 525325.3.peg.1411 and 525325.3.peg.1412 and 525325.3.peg.1417 and 525325.3.peg.142 and 525325.3.peg.1431 and 525325.3.peg.1433 and 525325.3.peg.144 and 525325.3.peg.1449 and 525325.3.peg.1456 and 525325.3.peg.1475 and 525325.3.peg.1480 and 525325.3.peg.149 and 525325.3.peg.150 and 525325.3.peg.1517 and 525325.3.peg.1535 and 525325.3.peg.1553 and 525325.3.peg.159 and 525325.3.peg.160 and 525325.3.peg.161 and 525325.3.peg.1668 and 525325.3.peg.1670 and 525325.3.peg.1674 and 525325.3.peg.1678 and 525325.3.peg.1680 and 525325.3.peg.1681 and 525325.3.peg.1734 and 525325.3.peg.361 and 525325.3.peg.362 and 525325.3.peg.392 and 525325.3.peg.422 and 525325.3.peg.423 and 525325.3.peg.430 and 525325.3.peg.432 and 525325.3.peg.433 and 525325.3.peg.543 and 525325.3.peg.550 and 525325.3.peg.640 and 525325.3.peg.654 and 525325.3.peg.661 and 525325.3.peg.663 and 525325.3.peg.665 and 525325.3.peg.721 and 525325.3.peg.722 and 525325.3.peg.723 and 525325.3.peg.906 and 525325.3.peg.914 and 525325.3.peg.938.
- => RNA transcription in the cytoplasm. RNA transcription, encoded by 525325.3.peg.109 and 525325.3.peg.110 and 525325.3.peg.1122 and 525325.3.peg.143 and 525325.3.peg.1462 and 525325.3.peg.1478 and 525325.3.peg.409 and 525325.3.peg.420 and 525325.3.peg.533 and 525325.3.peg.653 and 525325.3.peg.669 and 525325.3.peg.670.
Boundary reactions, cytoplasm, leaves the system: glycolaldehyde; Sodium; teichuronic acid (GlcA + GalNac, 45 repeating unit); Thiamine diphosphate.
Boundary reactions, cytoplasm, both ways: 4,5-dihydroxy-2,3-pentanedione; Produced biomass; Peptidoglycan polymer (n-1 subunits).
Boundary reactions, extracellular, both ways: Propane-1,3-diol; 4-Aminobenzoate; 4-Amino-5-hydroxymethyl-2-methylpyrimidine; 5-Fluorouracil; 5-Methyltetrahydrofolate; 7-Aminoclonazepam; Acetate; Acetaldehyde; Adenosylcobalamin; D-alanine; L-alanine; 7-Amino Nitrozepam; L-arginine; Arsenobetaine; arsenite; arsenate; Biotin; benzoate; Benzamide; calcium(2+); Cob(I)alamin; Cob(II)alamin; Cadmium; Chloramphenicol; Chloride; Carbon dioxide; Co2+; crotonobetaine; Cu2+; Clonazepam; Dextrin; Diacetyl; Dephospho-CoA; 2-deoxy-D-ribose; Ethanol; 5-Fluorocytosine; Fe2+; Fe3+; Folate; D-Galactose; gamma-butyrobetaine; D-glucose; D-gluconate; L-glutamine; L-glutamate; Glycine; glycine betaine; Glycerol; Glycerol 3-phosphate; proton; Water; Hg2+; L-histidine; Hypoxanthine; L-isoleucine; Indole; potassium; D-lactate; L-lactate; Lactulose; L-leucine; L-lysine; Maltose; D-Mannose; mannotriose (beta-1,4); Melibiose; D-Methionine; L-methionine; L-Methionine Sulfoxide; magnesium; Mn2+; Nitrous oxide; Sodium; Nitrosochloramphenicol; Ammonium; nickel; NMN; Nitric oxide; Nitrite; Nitrate; Nitrazepam, Benzalin, Neozepam; O2; Ornithine; Lead; L-phenylalanine; hydrogenphosphate; (R)-Pantothenate; L-proline; Pyridoxal; Pyridoxine; Raffinose; D-ribose; Riboflavin; D-serine; L-serine; sulfate; Stachyose; Succinate; Sucrose; D-tagatose; 5,6,7,8-Tetrahydrofolate; Thiamin; L-tryptophan; thiosulfate(2-); L-tyrosine; uracil; L-valine; Xanthine; Zinc.

Genes: 525325.3.peg.1103, 525325.3.peg.1104, 525325.3.peg.1108, 525325.3.peg.1125, 525325.3.peg.1134, 525325.3.peg.1135, 525325.3.peg.1140, 525325.3.peg.1385, 525325.3.peg.1448, 525325.3.peg.1463, 525325.3.peg.156, 525325.3.peg.157, 525325.3.peg.1692, 525325.3.peg.1698, 525325.3.peg.363, 525325.3.peg.421, 525325.3.peg.542, 525325.3.peg.655, 525325.3.peg.656, 525325.3.peg.659, 525325.3.peg.660, 525325.3.peg.662, 525325.3.peg.113, 525325.3.peg.114, 525325.3.peg.116, 525325.3.peg.1165, 525325.3.peg.117, 525325.3.peg.118, 525325.3.peg.119, 525325.3.peg.120, 525325.3.peg.121, 525325.3.peg.122, 525325.3.peg.1221, 525325.3.peg.123, 525325.3.peg.124, 525325.3.peg.125, 525325.3.peg.126, 525325.3.peg.127, 525325.3.peg.128, 525325.3.peg.129, 525325.3.peg.130, 525325.3.peg.131, 525325.3.peg.132, 525325.3.peg.133, 525325.3.peg.134, 525325.3.peg.1342, 525325.3.peg.135, 525325.3.peg.136, 525325.3.peg.1363, 525325.3.peg.1387, 525325.3.peg.1388, 525325.3.peg.140, 525325.3.peg.1401, 525325.3.peg.141, 525325.3.peg.1411, 525325.3.peg.1412, 525325.3.peg.1417, 525325.3.peg.142, 525325.3.peg.1431, 525325.3.peg.1433, 525325.3.peg.144, 525325.3.peg.1449, 525325.3.peg.1456, 525325.3.peg.1475, 525325.3.peg.1480, 525325.3.peg.149, 525325.3.peg.150, 525325.3.peg.1517, 525325.3.peg.1535, 525325.3.peg.1553, 525325.3.peg.159, 525325.3.peg.160, 525325.3.peg.161, 525325.3.peg.1668, 525325.3.peg.1670, 525325.3.peg.1674, 525325.3.peg.1678, 525325.3.peg.1680, 525325.3.peg.1681, 525325.3.peg.1734, 525325.3.peg.361, 525325.3.peg.362, 525325.3.peg.392, 525325.3.peg.422, 525325.3.peg.423, 525325.3.peg.430, 525325.3.peg.432, 525325.3.peg.433, 525325.3.peg.543, 525325.3.peg.550, 525325.3.peg.640, 525325.3.peg.654, 525325.3.peg.661, 525325.3.peg.663, 525325.3.peg.665, 525325.3.peg.721, 525325.3.peg.722, 525325.3.peg.723, 525325.3.peg.906, 525325.3.peg.914, 525325.3.peg.938, 525325.3.peg.109, 525325.3.peg.110, 525325.3.peg.1122, 525325.3.peg.143, 525325.3.peg.1462, 525325.3.peg.1478, 525325.3.peg.409, 525325.3.peg.420, 525325.3.peg.533, 525325.3.peg.653, 525325.3.peg.669, 525325.3.peg.670